Vitamin B2 metabolism in Escherichia coli DEC4D
Subsystem of AGORA2 Escherichia coli DEC4D, a genome-scale metabolic model of Escherichia coli DEC4D, version 2.01. It holds 14 reactions and 21 genes.

- D-ribulose 5-phosphate(2-) → 3,4-dihydroxy-2-butanone 4-phosphate + Formate + proton in the cytosol. 3,4-Dihydroxy-2-butanone-4-phosphate synthase (EC 4.1.99.12), encoded by BC60_RS07685 and (WP_001176295.1 or BC60_RS15465).
- 4-(1-D-Ribitylamino)-5-aminouracil + 3,4-dihydroxy-2-butanone 4-phosphate → 6,7-Dimethyl-8-(1-D-ribityl)lumazine + 2 Water + hydrogenphosphate in the cytosol. riboflavin synthase (EC 2.5.1.9), encoded by WP_001021161.1 or BC60_RS22915.
- 2 6,7-Dimethyl-8-(1-D-ribityl)lumazine → 4-(1-D-Ribitylamino)-5-aminouracil + Riboflavin in the cytosol. riboflavin synthase (EC 2.5.1.9), encoded by BC60_RS14770.
- ATP + Riboflavin → ADP + FMN + proton in the cytosol. Riboflavin Kinase (EC 2.7.1.26), encoded by BC60_RS00885 and BC60_RS00885.
- FMN + Water → hydrogenphosphate + Riboflavin in the cytosol. Acid Phosphatase (FMN) (EC 3.1.3.2), encoded by WP_000985542.1 or WP_000114286.1.
- ATP + FMN + proton → Flavin adenine dinucleotide oxidized + Diphosphate in the cytosol. FMN Adenylyltransferase (EC 2.7.7.2), encoded by BC60_RS00885 and BC60_RS00885.
- FMN + proton + Nicotinamide adenine dinucleotide - reduced → Reduced FMN + Nicotinamide adenine dinucleotide in the cytosol. FMN reductase (EC 1.5.1.29), encoded by WP_001028095.1 or BC60_RS20245.
- 4 Fe2+ + 4 proton + O2 → 4 Fe3+ + 2 Water in the cytosol. Ferroxidase (EC 1.16.3.1), encoded by BC60_RS20880.
- GTP + 3 Water → 2,5-Diamino-6-hydroxy-4-(5-phosphoribosylamino)-pyrimidine + Formate + 2 proton + Diphosphate in the cytosol. GTP cyclohydrolase II (EC 3.5.4.25), encoded by BC60_RS15465 or WP_001176295.1.
- 2,5-Diamino-6-hydroxy-4-(5-phosphoribosylamino)-pyrimidine + Water + proton → 5-Amino-6-(5-phosphoribosylamino)uracil + Ammonium in the cytosol. diaminohydroxyphosphoribosylaminopyrimidine deaminase (EC 3.5.4.26), encoded by (BC60_RS22920 and BC60_RS22920) or (BC60_RS08485 or WP_000012247.1).
- 5-Amino-6-(5-phosphoribosylamino)uracil + proton + Nicotinamide adenine dinucleotide phosphate - reduced → 5-Amino-6-(5-phosphoribitylamino)uracil + Nicotinamide adenine dinucleotide phosphate in the cytosol. 5-amino-6-(5-phosphoribosylamino)uracil reductase (EC 1.1.1.193), encoded by BC60_RS22920 or BC60_RS22920.
- 5-Amino-6-(5-phosphoribitylamino)uracil + Water → 4-(1-D-Ribitylamino)-5-aminouracil + hydrogenphosphate in the cytosol. pyrimidine phosphatase (EC 3.1.3.-), encoded by WP_001302045.1.
- ATP + GTP → AMP + Guanosine 3-diphosphate 5-triphosphate + proton in the cytosol. GTP diphosphokinase (EC 2.7.6.5), encoded by BC60_RS09005 or BC60_RS04645 or WP_000226815.1.
- Water + NMN → hydrogenphosphate + N-Ribosylnicotinamide in the cytosol. 5-Nucleotidase (dTMP) (EC 3.1.3.35, 3.1.3.5, 3.1.3.89), encoded by BC60_RS22595 or BC60_RS02605.

Genes: WP_000985542.1, WP_000114286.1, BC60_RS22920, BC60_RS07685, WP_001176295.1, BC60_RS15465, BC60_RS08485, WP_000012247.1, BC60_RS20880, BC60_RS00885, WP_001028095.1, BC60_RS20245, BC60_RS09005, BC60_RS04645, WP_000226815.1, BC60_RS22595, BC60_RS02605, WP_001302045.1, WP_001021161.1, BC60_RS22915, BC60_RS14770